1033740.3 (emmamglass/ProbioticsAndWomensHealth): Glycolysis / Gluconeogenesis
Organism: Kurthia senegalensis
26 reactions and 41 genes.
The model file names no subsystems; reactions are grouped by the subsystem or pathway that their identifiers have in BiGG, VMH, KEGG or MetaCyc, so a group may be only a fragment of its pathway.
Identifiers like nmk:CHR53_13115 are KEGG genes, often of other species, which seem to stand in for this genome's matching genes.

- Ethanol + NAD <=> NADH + H+ + Acetaldehyde in the cytosol. ALCOHOL-DEHYDROG-RXN (EC 1.1.1.1, 1.1.1.71), encoded by nmk:CHR53_13115 or lros:LROSL1_0248.
- H2O + NAD + Acetaldehyde <=> NADH + Acetate + 2 H+ in the cytosol. Aldehyde Dehydrogenase, Putative (Aldh) (EC 1.2.1.3, 1.2.1.5), encoded by ssil:SOLI23_10005 or kur:ASO14_2327.
- ATP + CoA + Acetate <=> ADP + Phosphate + Acetyl-CoA in the cytosol. Acetate--Coa Ligase (Adp-Forming) (EC 6.2.1.13), encoded by tsi:TSIB_0147.
- Dihydrolipoamide + Acetyl-CoA <=> S-Acetyldihydrolipoamide + CoA in the cytosol. DIHYDLIPACETRANS-RXN (EC 2.3.1.12), encoded by rst:ATY39_01920 or bthv:CQJ30_02930.
- Lipoamide + 2-Hydroxyethyl-ThPP <=> TPP + S-Acetyldihydrolipoamide in the cytosol. 2-(alpha-Hydroxyethyl)thiamine diphosphate:lipoamide (EC 1.2.4.1), encoded by sob:CSE16_03660 or bthv:CQJ30_02935 or kzo:NCTC404_00194 or bthv:CQJ30_02940 or gjf:M493_16670.
- Pyruvate + TPP + H+ => 2-Hydroxyethyl-ThPP + CO2 in the cytosol. pyruvate dehydrogenase E1 component alpha subunit (EC 1.2.4.1, 2.2.1.6, 4.1.1.1), encoded by sob:CSE16_03660 or bthv:CQJ30_02935 or kur:ASO14_1589 or kur:ASO14_1588 or kzo:NCTC404_00194 or bthv:CQJ30_02940 or gjf:M493_16670.
- CoA + Pyruvate + 2 Oxidizedferredoxin <=> CO2 + Acetyl-CoA + H+ + 2 Reducedferredoxin in the cytosol. pyruvate synthase (EC 1.2.7.-, 1.2.7.1), encoded by kzo:NCTC404_03096 or rst:ATY39_03350 or kzo:NCTC404_03095.
- ATP + CoA + Acetate => PPi + AMP + Acetyl-CoA + H+ in the cytosol. Acetyl-Coa Synthetase (EC 6.2.1.1), encoded by rst:ATY39_09170.
- H2O + NADP + Acetaldehyde <=> NADPH + Acetate + 2 H+ in the cytosol. Aldehyde Dehydrogenase, Putative / Antiquitin, Putative (EC 1.2.1.3, 1.2.1.4, 1.2.1.5), encoded by kzo:NCTC404_00860.
- 3-Phosphoglycerate + ATP <=> ADP + 1,3-Bisphospho-D-glycerate in the cytosol. 3-PGK (EC 2.7.2.3), encoded by rst:ATY39_10300 or dsd:GD606_04755.
- NAD + Phosphate + Glyceraldehyde3-phosphate <=> 1,3-Bisphospho-D-glycerate + NADH + H+ in the cytosol. 3-phosphoglyceraldehyde dehydrogenase (EC 1.2.1.12, 1.2.1.59), encoded by kzo:NCTC404_02044 or rst:ATY39_10305.
- Glucose-1-phosphate <=> D-glucose-6-phosphate in the cytosol. Phosphoglucomutase (EC 5.4.2.2, 5.4.2.5), encoded by salx:SALLE_v1c03860.
- D-glucose-6-phosphate <=> beta-D-Glucose 6-phosphate in the cytosol. Glucose-6-Phosphate Isomerase (EC 5.1.3.15, 5.3.1.9), encoded by eio:H9L01_02140 or bbe:BBR47_08920 or splb:SFPGR_17730.
- beta-D-Glucose 6-phosphate <=> D-fructose-6-phosphate in the cytosol. Glucose-6-Phosphate Isomerase (EC 5.3.1.9), encoded by eio:H9L01_02140 or bbe:BBR47_08920.
- beta-D-Glucose + ATP <=> ADP + H+ + beta-D-Glucose 6-phosphate in the cytosol. Glucokinase (EC 2.7.1.1, 2.7.1.2), encoded by rdp:RD2015_3675 or pmeg:FNZ07_28655.
- ATP + ALPHA-D-GLUCOSE <=> ADP + H+ + 6-O-phosphonato-alpha-D-glucopyranose in the cytosol. ATP:alpha-D-glucose 6-phosphotransferase (EC 2.7.1.1, 2.7.1.2), encoded by rdp:RD2015_3675 or pmeg:FNZ07_28655.
- 6-O-phosphonato-alpha-D-glucopyranose <=> 6-O-phosphonato-beta-D-fructofuranose in the cytosol. RXN-6182 (EC 5.3.1.9), encoded by eio:H9L01_02140 or bbe:BBR47_08920.
- ATP + 6-O-phosphonato-beta-D-fructofuranose <=> 1,6-di-O-phosphonato-beta-D-fructofuranose + ADP + H+ in the cytosol. 6-phosphofructokinase (EC 2.7.1.11), encoded by kzo:NCTC404_02843.
- 1,6-di-O-phosphonato-beta-D-fructofuranose <=> Glycerone-phosphate + Glyceraldehyde3-phosphate in the cytosol. 1,6-Diphosphofructose aldolase (EC 4.1.2.13), encoded by rst:ATY39_16755.
- Glyceraldehyde3-phosphate <=> Glycerone-phosphate in the cytosol. Triosephosphate Isomerase (EC 5.3.1.1), encoded by kur:ASO14_611.
- H2O + 1,6-di-O-phosphonato-beta-D-fructofuranose <=> Phosphate + 6-O-phosphonato-beta-D-fructofuranose in the cytosol. D-fructose 1,6-diphosphatase (EC 3.1.3.11), encoded by kzo:NCTC404_00468.
- 3-Phosphoglycerate <=> 2-Phospho-D-glycerate in the cytosol. 2-Phospho-D-glycerate 2,3-phosphomutase (EC 5.4.2.1, 5.4.2.11, 5.4.2.12), encoded by kpul:GXN76_12560 or tvu:AB849_007750 or hhd:HBHAL_3975 or kzo:NCTC404_01502.
- 2-Phospho-D-glycerate <=> H2O + Phosphoenolpyruvate in the cytosol. 14-3-2-protein (EC 4.2.1.11), encoded by rst:ATY39_10285.
- ATP + Oxaloacetate <=> ADP + CO2 + Phosphoenolpyruvate in the cytosol. ATP:oxaloacetate carboxy-lyase (transphosphorylating) (EC 4.1.1.49), encoded by rst:ATY39_09490.
- ADP + Phosphoenolpyruvate + H+ <=> ATP + Pyruvate in the cytosol. ATP:pyruvate 2-O-phosphotransferase (EC 2.7.1.40), encoded by kzo:NCTC404_02842.
- Dihydrolipoamide-E + NAD <=> Enzyme N6-(lipoyl)lysine + NADH + H+ in the cytosol. Enzyme N6-(Dihydrolipoyl)Lysine:Nad+ Oxidoreductase; Dihydrolipoyl Dehydrogenase (EC 1.8.1.4), encoded by kur:ASO14_2274.

Genes: kzo:NCTC404_02044, rst:ATY39_10305, nmk:CHR53_13115, lros:LROSL1_0248, rst:ATY39_10300, dsd:GD606_04755, eio:H9L01_02140, bbe:BBR47_08920, splb:SFPGR_17730, salx:SALLE_v1c03860, rst:ATY39_01920, bthv:CQJ30_02930, ssil:SOLI23_10005, kur:ASO14_2327, tsi:TSIB_0147, kur:ASO14_611, kzo:NCTC404_03096, rst:ATY39_03350, kzo:NCTC404_03095, sob:CSE16_03660, bthv:CQJ30_02935, kur:ASO14_1589, kur:ASO14_1588, kzo:NCTC404_00194, bthv:CQJ30_02940, gjf:M493_16670, kzo:NCTC404_02843, rdp:RD2015_3675, pmeg:FNZ07_28655, kpul:GXN76_12560, tvu:AB849_007750, hhd:HBHAL_3975, kzo:NCTC404_01502, rst:ATY39_16755, kur:ASO14_2274, rst:ATY39_09490, rst:ATY39_09170, kzo:NCTC404_00468, kzo:NCTC404_00860, kzo:NCTC404_02842, rst:ATY39_10285